EMBL GEMs Campylobacter coli aerotolerant OR12: Anaplerotic Reactions
Organism: Campylobacter coli aerotolerant OR12
5 reactions and 4 genes.
The model file names no subsystems; reactions are grouped by the subsystem or pathway that their identifiers have in BiGG, VMH, KEGG or MetaCyc, so a group may be only a fragment of its pathway.

1. Malic enzyme (NAD) (ME1), EC 1.1.1.39
   L-Malate + Nicotinamide adenine dinucleotide -> CO2 + Nicotinamide adenine dinucleotide - reduced + Pyruvate  (cytosol)
   Genes: FOC43_RS01120 [WP_002782010_1]

2. Malic enzyme (NADP) (ME2), EC 1.1.1.40
   L-Malate + Nicotinamide adenine dinucleotide phosphate -> CO2 + Nicotinamide adenine dinucleotide phosphate - reduced + Pyruvate  (cytosol)
   Genes: FOC43_RS01120 [WP_002782010_1]

3. Inorganic diphosphatase (PPA), EC 3.6.1.1
   H2O + Diphosphate -> H+ + 2 Phosphate  (cytosol)
   Genes: ppa [WP_002776378_1] or FOC43_RS05695 [WP_002783176_1]

4. Inorganic triphosphatase (PPA2), EC 3.6.1.25
   H2O + Inorganic triphosphate -> H+ + Phosphate + Diphosphate  (cytosol)
   Genes: FOC43_RS05695 [WP_002783176_1]

5. Phosphoenolpyruvate carboxykinase (PPCK), EC 4.1.1.49
   ATP + Oxaloacetate -> ADP + CO2 + Phosphoenolpyruvate  (cytosol)
   Genes: pckA [WP_002779616_1]